One subsystem of OptFlux repository model recon2, a genome-scale metabolic model of an organism that the file does not name: 4 reactions.

reaction | equation | compartment | EC | gene rule | PMID
hydroxypyruvate decarboxylase | H+ + 3-hydroxypyruvate → CO2 + glycolaldehyde | cytoplasm | 4.1.1.40 | - | -
Glycolate dehydrogenase (NADP), mitochondrial | glyoxylate + NADPH + H+ → glycolate + NADP+ | mitochondrion | 1.1.1.79 | - | -
hydroxypyruvate decarboxylase, mitochondria | 3-hydroxypyruvate + H+ → glycolaldehyde + CO2 | mitochondrion | 4.1.1.40 | - | -
glycerate kinase | 2 H+ + ATP(4-) + D-glycerate → ADP + D-Glycerate 2-phosphate | cytoplasm | 2.7.1.165, 2.7.1.31 | - | -

Subsystem: Glyoxylate and dicarboxylate metabolism